One subsystem of blankName (saracardoso/Metabolic_Models), a genome-scale metabolic model of Homo sapiens: 33 reactions and 16 genes.

reaction | equation | compartment | EC | gene rule | PMID
MAR01847 | H2O + sulfoglycolithocholate → glycolithocholate + H+ + sulfate | cytosol | 3.1.6.2 | STS | 1606923, 10049998 Closed in the default model.
MAR01848 | AMP + choloyl-CoA + PPi ⇌ ATP + cholate + CoA | endoplasmic reticulum | 6.2.1.7 | SLC27A5 or SLC27A2 | 10749848, 10884298, 438652
MAR01875 | cholate [extracellular] + GSH [cytosol] + HCO3- [cytosol] → cholate [cytosol] + GSH [extracellular] + HCO3- [extracellular] | several | - | SLC7A9 or SLCO1A2 or SLCO1B3 | 11076394, 11076396, 14579113 Closed in the default model.
MAR01880 | cholate [extracellular] + glutathionyl-leukotriene C4 [cytosol] + HCO3- [cytosol] ⇌ cholate [cytosol] + glutathionyl-leukotriene C4 [extracellular] + HCO3- [extracellular] | several | - | SLC7A9 or SLCO1A2 or SLCO1B3 | 11076394, 11076396, 14579113
MAR01876 | glycocholate [extracellular] + GSH [cytosol] + HCO3- [cytosol] ⇌ glycocholate [cytosol] + GSH [extracellular] + HCO3- [extracellular] | several | - | SLC7A9 or SLCO1A2 or SLCO1B3 | 11076394, 11076396, 14579113
MAR01868 | ATP [cytosol] + glycocholate [cytosol] + H2O [cytosol] → ADP [cytosol] + glycocholate [extracellular] + H+ [cytosol] + Pi [cytosol] | several | - | ABCB11 or ABCC3 or ABCC4 or SLC51A or SLC51B or ABCC11 | 12663868, 17404808, 11076396 Closed in the default model.
MAR01862 | glycocholate [extracellular] + Na+ [extracellular] → glycocholate [cytosol] + Na+ [cytosol] | several | - | SLC10A1 or SLC10A2 | 15297262 Closed in the default model.
MAR01863 | glycocholate [extracellular] + 2 Na+ [extracellular] → glycocholate [cytosol] + 2 Na+ [cytosol] | several | - | SLC10A1 or SLC10A2 | 11076396, 11819755, 17404808, 6384004 Closed in the default model.
MAR01883 | glutathionyl-leukotriene C4 [cytosol] + glycocholate [extracellular] + HCO3- [cytosol] → glutathionyl-leukotriene C4 [extracellular] + glycocholate [cytosol] + HCO3- [extracellular] | several | - | SLC7A9 or SLCO1A2 or SLCO1B3 | 11076394, 11076396, 14579113 Closed in the default model.
MAR01879 | GSH [cytosol] + HCO3- [cytosol] + taurochenodeoxycholate [extracellular] ⇌ GSH [extracellular] + HCO3- [extracellular] + taurochenodeoxycholate [cytosol] | several | - | SLC7A9 or SLCO1A2 or SLCO1B3 | 11076394, 11076396, 14579113
MAR01887 | chenodiol [extracellular] + HCO3- [cytosol] + S-glutathionyl-2-4-dinitrobenzene [cytosol] ⇌ chenodiol [cytosol] + HCO3- [extracellular] + S-glutathionyl-2-4-dinitrobenzene [extracellular] | several | - | SLC7A9 or SLCO1A2 or SLCO1B3 | 11076394, 11076396, 14579113
MAR01853 | ATP [cytosol] + chenodiol [cytosol] + H2O [cytosol] → ADP [cytosol] + chenodiol [extracellular] + H+ [cytosol] + Pi [cytosol] | several | - | ABCC2 or ABCC1 | 14716480, 15209530, 15297262 Closed in the default model.
MAR01864 | chenodiol [extracellular] + 2 Na+ [extracellular] → chenodiol [cytosol] + 2 Na+ [cytosol] | several | - | SLC10A1 or SLC10A2 | 11076396, 11819755, 17404808, 6384004 Closed in the default model.
MAR01886 | chenodiol [extracellular] + glutathionyl-leukotriene C4 [cytosol] + HCO3- [cytosol] → chenodiol [cytosol] + glutathionyl-leukotriene C4 [extracellular] + HCO3- [extracellular] | several | - | SLC7A9 or SLCO1A2 or SLCO1B3 | 11076394, 11076396, 14579113 Closed in the default model.
MAR01888 | chenodiol [extracellular] + HCO3- [cytosol] + S-glutathionyl-ethacrynic acid [cytosol] → chenodiol [cytosol] + HCO3- [extracellular] + S-glutathionyl-ethacrynic acid [extracellular] | several | - | SLC7A9 or SLCO1A2 or SLCO1B3 | 11076394, 11076396, 14579113 Closed in the default model.
MAR01872 | ATP [cytosol] + H2O [cytosol] + taurochenodeoxycholate [cytosol] → ADP [cytosol] + H+ [cytosol] + Pi [cytosol] + taurochenodeoxycholate [extracellular] | several | - | ABCB11 or ABCC1 or ABCC3 or ABCC4 or SLC51A or SLC51B | 12663868, 17404808, 11076396 Closed in the default model.
MAR01866 | 2 Na+ [extracellular] + taurochenodeoxycholate [extracellular] → 2 Na+ [cytosol] + taurochenodeoxycholate [cytosol] | several | - | SLC10A1 or SLC10A2 | 11076396, 11819755, 17404808, 6384004 Closed in the default model.
MAR01892 | glutathionyl-leukotriene C4 [cytosol] + HCO3- [cytosol] + taurochenodeoxycholate [extracellular] → glutathionyl-leukotriene C4 [extracellular] + HCO3- [extracellular] + taurochenodeoxycholate [cytosol] | several | - | SLC7A9 or SLCO1A2 or SLCO1B3 | 11076394, 11076396, 14579113 Closed in the default model.
MAR01893 | HCO3- [cytosol] + S-glutathionyl-2-4-dinitrobenzene [cytosol] + taurochenodeoxycholate [extracellular] → HCO3- [extracellular] + S-glutathionyl-2-4-dinitrobenzene [extracellular] + taurochenodeoxycholate [cytosol] | several | - | SLC7A9 or SLCO1A2 or SLCO1B3 | 11076394, 11076396, 14579113 Closed in the default model.
MAR01894 | HCO3- [cytosol] + S-glutathionyl-ethacrynic acid [cytosol] + taurochenodeoxycholate [extracellular] → HCO3- [extracellular] + S-glutathionyl-ethacrynic acid [extracellular] + taurochenodeoxycholate [cytosol] | several | - | SLC7A9 or SLCO1A2 or SLCO1B3 | 11076394, 11076396, 14579113 Closed in the default model.
MAR01884 | glycocholate [extracellular] + HCO3- [cytosol] + S-glutathionyl-2-4-dinitrobenzene [cytosol] → glycocholate [cytosol] + HCO3- [extracellular] + S-glutathionyl-2-4-dinitrobenzene [extracellular] | several | - | SLC7A9 or SLCO1A2 or SLCO1B3 | 11076394, 11076396, 14579113 Closed in the default model.
MAR01885 | glycocholate [extracellular] + HCO3- [cytosol] + S-glutathionyl-ethacrynic acid [cytosol] → glycocholate [cytosol] + HCO3- [extracellular] + S-glutathionyl-ethacrynic acid [extracellular] | several | - | SLC7A9 or SLCO1A2 or SLCO1B3 | 11076394, 11076396, 14579113 Closed in the default model.
MAR01881 | cholate [extracellular] + HCO3- [cytosol] + S-glutathionyl-2-4-dinitrobenzene [cytosol] → cholate [cytosol] + HCO3- [extracellular] + S-glutathionyl-2-4-dinitrobenzene [extracellular] | several | - | SLC7A9 or SLCO1A2 or SLCO1B3 | 11076394, 11076396, 14579113 Closed in the default model.
MAR01882 | cholate [extracellular] + HCO3- [cytosol] + S-glutathionyl-ethacrynic acid [cytosol] → cholate [cytosol] + HCO3- [extracellular] + S-glutathionyl-ethacrynic acid [extracellular] | several | - | SLC7A9 or SLCO1A2 or SLCO1B3 | 11076394, 11076396, 14579113 Closed in the default model.
MAR01896 | ATP [cytosol] + bilirubin-bisglucuronoside [cytosol] + H2O [cytosol] → ADP [cytosol] + bilirubin-bisglucuronoside [extracellular] + H+ [cytosol] + Pi [cytosol] | several | - | ABCC2 or ABCC1 or ABCC3 | 16983557, 16847695 Closed in the default model.
MAR01865 | 2 Na+ [extracellular] + taurocholate [extracellular] → 2 Na+ [cytosol] + taurocholate [cytosol] | several | - | SLC10A1 or SLC10A2 | 11076396, 11819755, 17404808, 6384004 Closed in the default model.
MAR01870 | ATP [cytosol] + H2O [cytosol] + taurocholate [cytosol] → ADP [cytosol] + H+ [cytosol] + Pi [cytosol] + taurocholate [extracellular] | several | - | ABCB11 or ABCC3 or ABCC4 or SLC51A or SLC51B or ABCC11 | 12663868, 17404808, 11076396 Closed in the default model.
MAR01877 | GSH [cytosol] + HCO3- [cytosol] + taurocholate [extracellular] → GSH [extracellular] + HCO3- [extracellular] + taurocholate [cytosol] | several | - | SLC7A9 or SLCO1A2 or SLCO1B3 | 11076394, 11076396, 14579113 Closed in the default model.
MAR01889 | glutathionyl-leukotriene C4 [cytosol] + HCO3- [cytosol] + taurocholate [extracellular] → glutathionyl-leukotriene C4 [extracellular] + HCO3- [extracellular] + taurocholate [cytosol] | several | - | SLC7A9 or SLCO1A2 or SLCO1B3 | 11076394, 11076396, 14579113 Closed in the default model.
MAR01890 | HCO3- [cytosol] + S-glutathionyl-2-4-dinitrobenzene [cytosol] + taurocholate [extracellular] → HCO3- [extracellular] + S-glutathionyl-2-4-dinitrobenzene [extracellular] + taurocholate [cytosol] | several | - | SLC7A9 or SLCO1A2 or SLCO1B3 | 11076394, 11076396, 14579113 Closed in the default model.
MAR01891 | HCO3- [cytosol] + S-glutathionyl-ethacrynic acid [cytosol] + taurocholate [extracellular] → HCO3- [extracellular] + S-glutathionyl-ethacrynic acid [extracellular] + taurocholate [cytosol] | several | - | SLC7A9 or SLCO1A2 or SLCO1B3 | 11076394, 11076396, 14579113 Closed in the default model.
MAR01867 | glycochenodeoxycholate [extracellular] + 2 Na+ [extracellular] → glycochenodeoxycholate [cytosol] + 2 Na+ [cytosol] | several | - | SLC10A1 or SLC10A2 | 11076396, 11819755, 17404808, 6384004 Closed in the default model.
MAR01874 | ATP [cytosol] + glycochenodeoxycholate [cytosol] + H2O [cytosol] → ADP [cytosol] + glycochenodeoxycholate [extracellular] + H+ [cytosol] + Pi [cytosol] | several | - | ABCB11 or ABCC3 or ABCC4 or SLC51A or SLC51B | 12663868, 17404808, 11076396 Closed in the default model.

Subsystem: Bile acid recycling